SRR9275024.asm1 (Gibbons-Lab/2021_microbiome_course_data): Cell Wall/Membrane/Envelope Metabolism
Organism: an organism or community that the file does not name
3 reactions and 2 genes.
The model file names no subsystems; reactions are grouped by the subsystem or pathway that their identifiers have in BiGG, VMH, KEGG or MetaCyc, so a group may be only a fragment of its pathway.

- N-Acetyl-D-glucosamine 1-phosphate + UTP + H+ -> Diphosphate + UDP-N-acetyl-D-glucosamine in the cytosol. UDP-N-acetylglucosamine diphosphorylase, encoded by k141_66_11.
- Phosphoenolpyruvate + UDP-N-acetyl-D-glucosamine -> Phosphate + UDP-N-acetyl-3-O-(1-carboxyvinyl)-D-glucosamine in the cytosol. UDP-N-acetylglucosamine 1-carboxyvinyltransferase, encoded by k141_54_41.
- Undecaprenyl-diphospho-N-acetylmuramoyl-L-alanyl-gamma-D-glutamyl-L-lysyl-D-alanyl-D-alanine + UDP-N-acetyl-D-glucosamine <-> Undecaprenyl-diphospho-N-acetylmuramoyl-(N-acetylglucosamine)-L-alanyl-gamma-D-glutamyl-L-lysyl-D-alanyl-D-alanine + UDP + H+ in the cytosol. UDP-N-acetylglucosamine-N-acetylmuramyl-(pentapeptide)pyrophosphoryl-undecaprenol N-acetylglucosamine transferase, no gene assigned.